One subsystem of AGORA2 Campylobacter jejuni subsp jejuni ICDCCJ07002, a genome-scale metabolic model of Campylobacter jejuni subsp jejuni ICDCCJ07002, version 2.01: 10 reactions and 12 genes.

1. D-Glutamate hydro-lyase (cyclizing)
   D-Glutamate ⇌ 5-Oxo-D-proline + H2O  (cytosol)
   Genes: H840_RS0108175

2. glutamate racemase, EC 5.1.1.3
   D-Glutamate ⇌ L-glutamate  (cytosol)
   Genes: 1295394.3.873.peg

3. L-Alanine Transaminase, EC 2.6.1.2
   2-Oxoglutarate + L-alanine ⇌ L-glutamate + Pyruvate  (cytosol)

4. ATP:L-glutamate 1-phosphotransferase
   ATP + L-glutamate + H+ ⇌ ADP + L-Glutamyl 1-phosphate  (cytosol)
   Genes: H840_RS0107420 or WP_002855324.1

5. Glutamine Synthetase, EC 6.3.1.2
   ATP + L-glutamate + Ammonium → ADP + L-glutamine + H+ + phosphate  (cytosol)
   Genes: 1295394.3.1457_18.peg

6. L-Glutamate:NADP+ oxidoreductase (transaminating), EC 1.4.1.13
   2 L-glutamate + NADP+ ⇌ 2-Oxoglutarate + L-glutamine + H+ + NADPH  (cytosol)
   Genes: H840_RS02985 and H840_RS02980

7. glutamate synthase (NADH2), EC 1.4.1.13
   2-Oxoglutarate + L-glutamine + H+ + NADH → 2 L-glutamate + NAD+  (cytosol)
   Genes: 1295394.3.952_1.peg or 1295394.3.953_2.peg

8. Glutamate Decarboxylase, EC 4.1.1.15
   L-glutamate + H+ → 4-Aminobutanoate + CO2  (cytosol)
   Genes: H840_RS06495 or WP_032581867.1

9. 1-pyrroline-5-carboxylate dehydrogenase, EC 1.5.1.12
   1-Pyrroline-5-carboxylate + 2 H2O + NAD+ → L-glutamate + H+ + NADH  (cytosol)
   Genes: H840_RS0107560

10. 1-pyrroline-5-carboxylate dehydrogenase, EC 1.5.1.12
   L-Glutamate 5-semialdehyde + H2O + NAD+ → L-glutamate + 2 H+ + NADH  (cytosol)
   Genes: H840_RS0107560

Genes: H840_RS0107420, WP_002855324.1, 1295394.3.1457_18.peg, H840_RS06495, WP_032581867.1, H840_RS0108175, H840_RS02985, H840_RS02980, 1295394.3.873.peg, 1295394.3.952_1.peg, 1295394.3.953_2.peg, H840_RS0107560

Subsystem: Glutamate metabolism